pyrimidine deoxyribonucleotides de novo biosynthesis III in Mitsuokella multacida DSM 20544
Subsystem of Generated by homology with MetaCyc database (JunGeng/Microbiota-D3), a genome-scale metabolic model of Mitsuokella multacida DSM 20544. It holds 5 reactions and 4 genes.

1. dUDP kinase, EC 2.7.4.6
   ATP + dUDP => ADP + dUTP  (system)
   Genes: ndk

2. dTDP kinase, EC 2.7.4.6
   ATP + dTDP => ADP + dTTP  (system)
   Genes: ndk or MITSMUL_RS09445

3. flavin-dependent thymidylate synthase, EC 2.1.1.148
   dUMP + (-)CH2H4folate + NADPH + H+ => NADP+ + H4PteGlun + dTMP  (system)
   Genes: thyX

4. CDP reductase, EC 1.17.4.1
   CDP + Red-Thioredoxin => dCDP + Ox-Thioredoxin + H2O  (system)
   Genes: MITSMUL_RS06095

5. dCDP kinase, EC 2.7.4.6
   ATP + dCDP => ADP + dCTP  (system)
   Genes: ndk or MITSMUL_RS09445

Genes: ndk, MITSMUL_RS09445, thyX, MITSMUL_RS06095